Glycerophospholipid metabolism in Octadecabacter arcticus 238
Subsystem of Path2Models BMID000000142459, a genome-scale metabolic model of Octadecabacter arcticus 238. It holds 16 reactions and 18 genes.
The model assigns no subsystems; reactions are grouped by the KEGG pathway of their KEGG reaction, so a group may be only a fragment of its pathway. Arrows are two-way because the pipeline did not curate directions.

1. CDP-diacylglycerol:choline O-phosphatidyltransferase (MNXR26340_i), EC 2.7.8.24
   H(+) + a 1,2-diacyl-sn-glycero-3-phosphocholine + CMP <-> a CDP-diacylglycerol + choline  (intracellular)
   Genes: OA238_c32160

2. CTP:phosphatidate cytidyltransferase (MNXR5890_i), EC 2.7.7.41
   H(+) + diphosphate(3-) + a CDP-diacylglycerol <-> H(+) + a 1,2-diacylglycerol-3-phosphate + CTP(3-)  (intracellular)
   Genes: OA238_c21650 or OA238_c30790

3. acyl-CoA:1-acyl-sn-glycerol-3-phosphate 2-O-acyltransferase (MNXR7806_i), EC 2.3.1.51
   a 1,2-diacylglycerol-3-phosphate + CoA <-> 1-acyl-sn-glycerol 3-phosphate + acyl-CoA  (intracellular)
   Genes: OA238_c13200 or OA238_c18670 or OA238_c37310

4. acyl-CoA:sn-glycerol-3-phosphate 1-O-acyltransferase (MNXR6027_i), EC 2.3.1.15
   CoA + 1-acyl-sn-glycerol 3-phosphate <-> acyl-CoA + sn-glycerol 3-phosphate(2-)  (intracellular)
   Genes: OA238_c04420 or OA238_c22810 or OA238_c37560

5. sn-Glycerol-3-phosphate:NAD+ 2-oxidoreductase (MNXR2438_i), EC 1.1.1.261, 1.1.1.8, 1.1.1.94
   H(+) + NADH(2-) + glycerone phosphate <-> sn-glycerol 3-phosphate(2-) + NAD(+)  (intracellular)
   Genes: OA238_c41690

6. sn-Glycerol-3-phosphate:NADP+ 2-oxidoreductase (MNXR2439_i), EC 1.1.1.261, 1.1.1.94
   H(+) + NADPH + glycerone phosphate <-> NADP(+) + sn-glycerol 3-phosphate(2-)  (intracellular)
   Genes: OA238_c41690

7. sn-Glycerol-3-phosphate:(acceptor) 2-oxidoreductase (MNXR55514_i), EC 1.1.5.3, 1.1.99.5
   H(+) + sn-glycerol 3-phosphate(2-) + FAD <-> H(+) + FADH2 + glycerone phosphate  (intracellular)
   Genes: OA238_c00360 or OA238_c42150 or OA238_c42240 or OA238_c43380

8. Phosphatidylglycerophosphate phosphohydrolase (MNXR56093_i), EC 3.1.3.27
   H2O + 3-(3-sn-phosphatidyl)-sn-glycerol 1-phosphate <-> sn-glycerol 3-phosphate(2-) + phosphate  (intracellular)
   Genes: OA238_c19150

9. CDP-diacylglycerol:sn-glycerol-3-phosphate 3-phosphatidyltransferase (MNXR1099_i), EC 2.7.8.5
   H(+) + CMP + 3-(3-sn-phosphatidyl)-sn-glycerol 1-phosphate <-> a CDP-diacylglycerol + sn-glycerol 3-phosphate(2-)  (intracellular)
   Genes: OA238_c37910

10. ATP:1,2-diacylglycerol 3-phosphotransferase (MNXR1417_i), EC 2.7.1.107
   H(+) + a 1,2-diacylglycerol-3-phosphate + ADP <-> ATP + 1,2-diacyl-sn-glycerol  (intracellular)
   Genes: OA238_c33540

11. 1,2-diacyl-sn-glycerol 3-phosphate phosphohydrolase (MNXR4097_i), EC 3.1.3.4, 3.1.3.81
   1,2-diacyl-sn-glycerol + phosphate <-> a 1,2-diacylglycerol-3-phosphate + H2O  (intracellular)
   Genes: OA238_c33540

12. CTP:1,2-diacyl-sn-glycerol 3-phosphotransferase (MNXR61271_i), EC 2.7.1.174
   H(+) + a 1,2-diacylglycerol-3-phosphate + CDP <-> 1,2-diacyl-sn-glycerol + CTP(3-)  (intracellular)
   Genes: OA238_c33540

13. 1-Acyl-sn-glycero-3-phosphoethanolamine aldehydohydrolase (MNXR56242_i), EC 3.1.1.5
   H2O + 1-acyl-sn-glycero-3-phosphoethanolamine <-> H(+) + sn-glycero-3-phosphoethanolamine zwitterion + fatty acid anion  (intracellular)
   Genes: OA238_c27320

14. L-2-Lysophosphatidylethanolamine aldehydohydrolase (MNXR5602_i), EC 3.1.1.5
   H2O + 2-acyl-sn-glycero-3-phosphoethanolamine <-> sn-glycero-3-phosphoethanolamine zwitterion + fatty acid anion  (intracellular)
   Genes: OA238_c27320

15. R02744 (MNXR56382_i), EC 3.1.1.5
   H2O + 2-acylglycerophosphocholine <-> H(+) + L-alpha-glycerophosphocholine + fatty acid anion  (intracellular)
   Genes: OA238_c27320

16. 1-Acyl-sn-glycero-3-phosphocholine acylhydrolase (MNXR54747_i), EC 3.1.1.4, 3.1.1.5
   H2O + 1-acylglycerophosphocholine <-> L-alpha-glycerophosphocholine + fatty acid anion  (intracellular)
   Genes: OA238_c27320

Genes: OA238_c13200, OA238_c18670, OA238_c37310, OA238_c04420, OA238_c22810, OA238_c37560, OA238_c33540, OA238_c32160, OA238_c41690, OA238_c00360, OA238_c42150, OA238_c42240, OA238_c43380, OA238_c19150, OA238_c27320, OA238_c21650, OA238_c30790, OA238_c37910